# Allograft rejection - Canis lupus dingo (dingo)
KEGG pathway clud05330
Organism: Canis lupus dingo (dingo) (Eukaryotes > Animals > Mammals > Carnivora)
The steps and any description are KEGG's general ones. This genome's genes are matched to them by orthology.
Class: Human Diseases > Immune disease

## Interactions and regulation (reference wiring, genes placed by orthology)
* Key: -> activation, -| inhibition, => induced expression, =| repressed expression, --- binding, -+- dissociation, ..> indirect effect, -/- lost interaction, ... state change.
* CD80/CD86 -> CD28
* FASLG -> FAS
* CD40LG -> CD40
* 125755517 [IGH] --- 112663348 [MHC1] group (112663348 [MHC1], 112641371 [MHC2], 112641372 [MHC2], 112641374 [MHC2], 112641375 [MHC2], 112641377 [MHC2], 112641400 [MHC2], 112641401 [MHC2], 112641403 [MHC2])

## Genes
* 112657189: granzyme B-like [K01353; EC 3.4.21.79]
* TNF (112641287): tumor necrosis factor [K03156]
* CD40 (112674058): tumor necrosis factor receptor superfamily member 5 isoform X1 [K03160]
* CD40LG (112668490): CD40 ligand isoform X1 [K03161]
* FASLG (112648603): tumor necrosis factor ligand superfamily member 6 [K04389]
* FAS (112656223): tumor necrosis factor receptor superfamily member 6 isoform X2 [K04390]
* IFNG (112677888): interferon gamma [K04687]
* IL12A (112645861): interleukin-12 subunit alpha isoform X1 [K05406]
* CD80 (112677731): T-lymphocyte activation antigen CD80 isoform X1 [K05412]
* CD86 (112677363): T-lymphocyte activation antigen CD86 isoform X3 [K05413]
* IL12B (112651834): interleukin-12 subunit beta [K05425]
* IL5 (112650471): interleukin-5 [K05428]
* IL2 (112642744): interleukin-2 [K05429]
* IL10 (112648300): interleukin-10 [K05443]
* CD28 (112656602): T-cell-specific surface glycoprotein CD28 [K06470]
* 112663348: patr class I histocompatibility antigen, A-2 alpha chain-like isoform X1 [K06751]
* 112641371: MHC class II antigen [K06752]
* 112641372: MHC class II antigen [K06752]
* 112641374: MHC class II antigen [K06752]
* 112641375: MHC class II antigen [K06752]
* 112641377: MHC class II antigen [K06752]
* 112641400: MHC class II antigen [K06752]
* 112641401: MHC class II antigen [K06752]
* 112641403: MHC class II antigen [K06752]
* 125755517: immunoglobulin gamma-1 heavy chain-like [K06856]
* PRF1 (112651432): perforin 1 [K07818]
